Alanine and aspartate metabolism in Faecalibacterium prausnitzii L2-6
Subsystem of AGORA 1.03 Faecalibacterium prausnitzii L2-6, a genome-scale metabolic model of Faecalibacterium prausnitzii L2-6. It holds 9 reactions and 13 genes.

1. Alanine Racemase, EC 5.1.1.1
   L-alanine <-> D-alanine  (cytosol)
   Genes: 718252.3.peg.2379

2. D-alanine--D-alanine ligase (EC 6.3.2.4)
   2 D-alanine + ATP -> ADP + D-Alanyl-D-alanine + H+ + phosphate  (cytosol)
   Genes: 718252.3.peg.1209

3. Argininosuccinate Lyase, EC 4.3.2.1
   N(omega)-(L-Arginino)succinate <-> L-argininium(1+) + Fumarate  (cytosol)
   Genes: 718252.3.peg.2169 or 718252.3.peg.997

4. argininosuccinate synthase, reversible
   L-aspartate(1-) + ATP + L-citrulline <-> AMP + N(omega)-(L-Arginino)succinate + H+ + Diphosphate  (cytosol)
   Genes: 718252.3.peg.996

5. Asparagine Synthase (Glutamine-Hydrolysing), EC 6.3.5.4
   L-aspartate(1-) + ATP + L-glutamine + H2O -> AMP + L-asparagine + L-glutamate(1-) + H+ + Diphosphate  (cytosol)
   Genes: 718252.3.peg.1284

6. L-Asparagine Amidohydrolase / Cyanoamino Acid Metabolism / Nitrogen Metabolism Ec:3.5.1.1 Ec:3.5.1.38
   L-asparagine + H2O -> L-aspartate(1-) + Ammonium  (cytosol)
   Genes: 718252.3.peg.1446

7. asparagine synthetase, EC 6.3.1.1, 6.3.5.4
   L-aspartate(1-) + ATP + Ammonium -> AMP + L-asparagine + H+ + Diphosphate  (cytosol)
   Genes: 718252.3.peg.2873

8. L-aspartase, EC 4.3.1.1
   L-aspartate(1-) -> Fumarate + Ammonium  (cytosol)
   Genes: 718252.3.peg.1784 or 718252.3.peg.2083

9. Aspartate Transaminase, EC 2.6.1.1
   2-Oxoglutarate + L-aspartate(1-) <-> L-glutamate(1-) + Oxaloacetate  (cytosol)
   Genes: 718252.3.peg.2476 or 718252.3.peg.256 or 718252.3.peg.3104